EMBL GEMs Arthrobacter crystallopoietes BAB 32: Inorganic Ion Transport and Metabolism
Organism: Arthrobacter crystallopoietes BAB 32
31 reactions and 18 genes.
The model file names no subsystems; reactions are grouped by the subsystem or pathway that their identifiers have in BiGG, VMH, KEGG or MetaCyc, so a group may be only a fragment of its pathway.

1. Calcium / sodium antiporter (1:1)
   Calcium [cytosol] + Sodium [periplasm] <=> Sodium [cytosol] + Calcium [periplasm]

2. Chloride transport out via proton antiport (2:1) (periplasm)
   H+ [cytosol] + 2 Chloride [periplasm] => 2 Chloride [cytosol] + H+ [periplasm]

3. Cobalt (Co+2) transport out via proton antiport (periplasm)
   Co2+ [cytosol] + H+ [periplasm] => H+ [cytosol] + Co2+ [periplasm]
   Genes: WP_081608567.1

4. Cuprous Oxidase (Cu+1), EC 1.16.3
   4 Cu+ + 4 H+ + O2 => 4 Cu2+ + 2 H2O  (periplasm)
   Genes: WP_043847212.1

5. FMNH2-dependent monooxygenase, EC 1.14.14.5
   Reduced FMN + Isethionic acid + O2 => FMN + Glycolaldehyde + H+ + H2O + Sulfite  (cytosol)
   Genes: WP_005266175.1 or WP_005268328.1

6. FMNH2-dependent monooxygenase (methanesulfonate), EC 1.14.14.5
   Reduced FMN + Methanesulfonate + O2 => Formaldehyde + FMN + H+ + H2O + Sulfite  (cytosol)
   Genes: WP_005266175.1 or WP_005268328.1

7. FMNH2-dependent monooxygenase (ethanesulfonate)
   Ethanesulfonate + Reduced FMN + O2 => Acetaldehyde + FMN + H+ + H2O + Sulfite  (cytosol)
   Genes: WP_005266175.1 or WP_005268328.1

8. FMNH2-dependent monooxygenase (butanesulfonate), EC 1.14.14.5
   Butanesulfonate + Reduced FMN + O2 => Butanal + FMN + H+ + H2O + Sulfite  (cytosol)
   Genes: WP_005266175.1 or WP_005268328.1

9. Iron (II) transport in via proton symport (periplasm)
   Fe2+ [periplasm] + H+ [periplasm] => Fe2+ [cytosol] + H+ [cytosol]
   Genes: WP_005268927.1

10. Fe-enterobactin transport via ABC system (periplasm), EC 3.6.3.34
   ATP [cytosol] + H2O [cytosol] + Fe-enterobactin [periplasm] => ADP [cytosol] + Fe-enterobactin [cytosol] + H+ [cytosol] + Phosphate [cytosol]

11. Fe-enterobactin reduction (Fe(III)-unloading)
   Flavin adenine dinucleotide reduced + 2 Fe-enterobactin => 2 Enterochelin + Flavin adenine dinucleotide oxidized + 2 Fe2+ + 2 H+  (cytosol)

12. Enterochelin transport (secretion periplasm)
   Enterochelin [periplasm] + H+ [periplasm] => H+ [cytosol] + Enterochelin [extracellular space]

13. Ferroxidase, EC 1.16.3.1
   4 Fe2+ + 4 H+ + O2 => 4 Fe3+ + 2 H2O  (periplasm)
   Genes: WP_043847212.1

14. Iron (III) transport via ABC system (periplasm to cytoplasm), EC 3.6.3.30
   ATP [cytosol] + H2O [cytosol] + Fe3+ [periplasm] => ADP [cytosol] + Fe3+ [cytosol] + H+ [cytosol] + Phosphate [cytosol]
   Genes: WP_005267726.1 and WP_005267728.1 and WP_005268307.1

15. Magnesium (Mg+2) ABC transporter (ubtake, periplasm), EC 3.6.3.2
   ATP [cytosol] + H2O [cytosol] + Magnesium [periplasm] => ADP [cytosol] + H+ [cytosol] + Magnesium [cytosol] + Phosphate [cytosol]
   Genes: WP_005268576.1

16. Sodium proton antiporter (H:NA is 2) (periplasm)
   Sodium [cytosol] + 2 H+ [periplasm] => 2 H+ [cytosol] + Sodium [periplasm]
   Genes: WP_005268251.1 or WP_005269950.1

17. Ammonia reversible transport (periplasm)
   Ammonium [periplasm] <=> Ammonium [cytosol]
   Genes: none (spontaneous)

18. Nickle (Ni+2) transport out via proton antiport (periplasm)
   Nickel [cytosol] + H+ [periplasm] => H+ [cytosol] + Nickel [periplasm]
   Genes: WP_081608567.1

19. O2 transport via diffusion (periplasm)
   O2 [periplasm] <=> O2 [cytosol]
   Genes: none (spontaneous)

20. Phosphate reversible transport via symport (periplasm)
   H+ [periplasm] + Phosphate [periplasm] <=> H+ [cytosol] + Phosphate [cytosol]
   Genes: WP_005271389.1

21. Sulfate transport in via proton symport (periplasm to cytoplasm)
   H+ [periplasm] + Sulfate [periplasm] => H+ [cytosol] + Sulfate [cytosol]

22. Cadmium (Cd+2) transport out via proton antiport (periplasm)
   Cadmium [cytosol] + H+ [periplasm] => H+ [cytosol] + Cadmium [periplasm]
   Genes: WP_081608567.1

23. Cadmium (+2) transport in via permease (no H+)
   Cadmium [periplasm] => Cadmium [cytosol]

24. Potassium transport in via proton symport (periplasm)
   H+ [periplasm] + Potassium [periplasm] => H+ [cytosol] + Potassium [cytosol]
   Genes: WP_005270896.1

25. Potassium transport out via proton antiport (periplasm)
   Potassium [cytosol] + H+ [periplasm] => H+ [cytosol] + Potassium [periplasm]
   Genes: WP_005269334.1

26. Manganese (Mn+2) transport out via proton antiport (periplasm)
   Mn2+ [cytosol] + H+ [periplasm] => H+ [cytosol] + Mn2+ [periplasm]
   Genes: WP_081608567.1

27. Manganese Mn2 transport via ABC system periplasm, EC 3.6.3.35
   ATP [cytosol] + H2O [cytosol] + Mn2+ [periplasm] => ADP [cytosol] + H+ [cytosol] + Mn2+ [cytosol] + Phosphate [cytosol]
   Genes: WP_005267970.1 and WP_043845829.1 and WP_052510699.1

28. Nitrite transport in via proton symport, reversible (periplasm)
   H+ [periplasm] + Nitrite [periplasm] <=> H+ [cytosol] + Nitrite [cytosol]

29. Nitrate transport in via nitrite antiport (periplasm)
   Nitrite [cytosol] + Nitrate [periplasm] => Nitrate [cytosol] + Nitrite [periplasm]
   Genes: WP_005267666.1

30. Zinc (Zn+2) transport out via proton antiport (periplasm)
   Zinc [cytosol] + H+ [periplasm] => H+ [cytosol] + Zinc [periplasm]
   Genes: WP_081608567.1

31. Zinc (Zn+2) transport via ABC system (periplasm), EC 3.6.3.5
   ATP [cytosol] + H2O [cytosol] + Zinc [periplasm] => ADP [cytosol] + H+ [cytosol] + Phosphate [cytosol] + Zinc [cytosol]
   Genes: WP_005267970.1 and WP_043845829.1 and WP_052510699.1